Stanieria-Cyanosphaera (paromita98/RECONSTRUCTION-OF-GENOME-SCALE-METABOLIC-MODEL): selenate reduction
Organism: Stanieria cyanosphaera
3 reactions and 1 gene.

1. ATP:sulfate adenylyltransferase (rxn00379_c0), EC 2.7.7.4
   ATP + Sulfate <=> PPi + APS  (cytosol)
   Genes: NC_019748_1_2365130_2366248

2. AMP,sulfite:glutathione-disulfide oxidoreductase (adenosine-5'-phosphosulfate-forming) (rxn03983_c0), EC 1.8.4.9
   2 GSH + APS => H+ + Oxidized glutathione + AMP + Sulfite  (cytosol)

3. ATP:selenate adenylyltransferase (rxn03373_c0), EC 2.7.7.4
   ATP + Selenate => PPi + H+ + Adenylylselenate  (cytosol)
   Genes: NC_019748_1_2365130_2366248